A KEGG organism pathway
Organism: Leuconostoc mesenteroides subsp. mesenteroides J18 (Prokaryotes > Bacteria > Bacilli > Leuconostoc)
The steps and any description are KEGG's general ones. This genome's genes are matched to them by orthology.

[Reactions]
  2-Oxo-3-hydroxy-4-phosphobutanoate <=> O-Phospho-4-hydroxy-L-threonine. O-Phospho-4-hydroxy-L-threonine + 2-Oxoglutarate <=> 2-Oxo-3-hydroxy-4-phosphobutanoate + L-Glutamate (R05085, EC 2.6.1.52). Catalysed by phosphoserine aminotransferase: MI1_06490.
  O-Phospho-4-hydroxy-L-threonine => 4-Hydroxy-L-threonine. O-Phospho-4-hydroxy-L-threonine + H2O <=> 4-Hydroxy-L-threonine + Orthophosphate (R05086, EC 4.2.3.1). Catalysed by threonine synthase: MI1_03620.
  Pyridoxal => Pyridoxal phosphate. ATP + Pyridoxal <=> ADP + Pyridoxal phosphate (R00174, EC 2.7.1.35). Catalysed by pyridoxine kinase: MI1_00375, MI1_03435.
  Pyridoxine => Pyridoxine phosphate. ATP + Pyridoxine <=> ADP + Pyridoxine phosphate (R01909, EC 2.7.1.35). Catalysed by pyridoxine kinase: MI1_00375, MI1_03435.
  Pyridoxamine => Pyridoxamine phosphate. ATP + Pyridoxamine <=> ADP + Pyridoxamine phosphate (R02493, EC 2.7.1.35). Catalysed by pyridoxine kinase: MI1_00375, MI1_03435.

Name of this pathway: Vitamin B6 metabolism - Leuconostoc mesenteroides subsp. mesenteroides J18
KEGG pathway lmm00750
Class: Metabolism > Metabolism of cofactors and vitamins
